A KEGG organism pathway
Organism: Campylobacter coli 15-537360 (Prokaryotes > Bacteria > Campylobacterota > Campylobacter)
The steps and any description are KEGG's general ones. This genome's genes are matched to them by orthology.

Interactions and regulation (reference wiring, genes placed by orthology)
  Key: -> activation, -| inhibition, => induced expression, =| repressed expression, --- binding, -+- dissociation, ..> indirect effect, -/- lost interaction, ... state change.
  the complex of N149_0279 [cheA] + N149_0254 [mcp] group (N149_0254 [mcp], N149_0423 [mcp], N149_0817 [mcp], N149_1511 [mcp], N149_1565 [mcp]) + N149_0278 [cheW] -> N149_1061 [cheY]; N149_0897 [cheB]; N149_0280 [cheV] (phosphorylation)
  N149_0897 [cheB] -| N149_0254 [mcp] group (demethylation)
  N149_0896 [cheR] -> N149_0254 [mcp] group (methylation)

Genes
  N149_0586: phosphate-binding protein [K02040]
  N149_1180: Do family serine endopeptidase [K04771; EC 3.4.21.107]
  uraH (N149_0669): hydroxyisourate hydrolase [K07127; EC 3.5.2.17]
  msrP (N149_0376): protein-methionine-sulfoxide reductase catalytic subunit MsrP [K07147; EC 1.8.-.-]
  N149_0375: sulfite oxidase heme-binding subunit YedZ [K17247]
  N149_0674: flagellin [K02406]
  N149_1300: flagellin
  N149_1301: flagellin
  N149_0059: FliA/WhiG family RNA polymerase sigma factor [K02405]
  motA (N149_0335): flagellar motor stator protein MotA [K02556]
  N149_0321: tripartite tricarboxylate transporter permease [K07793]
  N149_0322: tripartite tricarboxylate transporter TctB family protein [K07794]
  N149_0323: tripartite tricarboxylate transporter substrate binding protein [K07795]
  dnaA (N149_0001): chromosomal replication initiator protein DnaA [K02313]
  N149_1440: response regulator [K18344]
  N149_0635: anaerobic C4-dicarboxylate transporter [K07792]
  csrA (N149_1047): carbon storage regulator CsrA [K03563]
  N149_1331: nucleotidyltransferase [K00990; EC 2.7.7.59]
  glnA (N149_0653): type I glutamate--ammonia ligase [K01915; EC 6.3.1.2]
  N149_1132: cation:dicarboxylase symporter family transporter [K11103]
  N149_0634: RNA polymerase factor sigma-54 [K03092]
  cybH (N149_0567): Ni/Fe-hydrogenase, b-type cytochrome subunit [K03620]
  N149_0896: methyltransferase domain-containing protein [K00575; EC 2.1.1.80]
  N149_0254: methyl-accepting chemotaxis protein [K03406]
  N149_0423: methyl-accepting chemotaxis protein [K03406]
  N149_0817: HAMP domain-containing protein [K03406]
  N149_1511: methyl-accepting chemotaxis protein [K03406]
  N149_1565: methyl-accepting chemotaxis protein [K03406]
  N149_0278: chemotaxis protein CheW [K03408]
  N149_0279: response regulator [K03407; EC 2.7.13.3]
  N149_1061: response regulator [K03413]
  N149_0897: chemotaxis protein CheB [K03412; EC 3.1.1.61, 3.5.1.44]
  N149_0280: response regulator [K03415]
  petA (N149_1126): ubiquinol-cytochrome c reductase iron-sulfur subunit [K00411; EC 7.1.1.8]
  N149_1125: cytochrome bc complex cytochrome b subunit [K00412]
  N149_1124: c-type cytochrome [K00413]
  N149_1098: c-type cytochrome [K08738]
  ccoN (N149_1439): cytochrome-c oxidase, cbb3-type subunit I [K00404; EC 7.1.1.9]
  ccoO (N149_1438): cytochrome-c oxidase, cbb3-type subunit II [K00405]
  N149_1437: cytochrome c oxidase, cbb3-type, CcoQ subunit [K00407]
  N149_1436: c-type cytochrome [K00406]
  N149_0075: cytochrome ubiquinol oxidase subunit I [K00425; EC 7.1.1.7]
  cydB (N149_0076): cytochrome d ubiquinol oxidase subunit II [K00426; EC 7.1.1.7]
  cmeD (N149_0966): multidrug efflux RND transporter outer membrane subunit CmeD [K12340]
  N149_1212: low molecular weight phosphotyrosine protein phosphatase [K25307; EC 3.1.3.48]

Name of this pathway: Two-component system - Campylobacter coli 15-537360
KEGG pathway ccq02020
Class: Environmental Information Processing > Signal transduction
